A KEGG organism pathway
Organism: Pelobacter propionicus (Prokaryotes > Bacteria > Thermodesulfobacteriota > Pelobacter)
The steps and any description are KEGG's general ones. This genome's genes are matched to them by orthology.

Reaction sequence 1:
Step 1: D-Fructose 6-phosphate => D-Glucosamine 6-phosphate. L-Glutamine + D-Fructose 6-phosphate <=> L-Glutamate + D-Glucosamine 6-phosphate (R00768, EC 2.6.1.16). Catalysed by glutamine---fructose-6-phosphate transaminase (isomerizing): Ppro_0093.
Step 2: D-Glucosamine 6-phosphate => alpha-D-Glucosamine 1-phosphate. alpha-D-Glucosamine 1-phosphate <=> D-Glucosamine 6-phosphate (R02060, EC 5.4.2.10). Catalysed by phosphoglucosamine mutase: Ppro_2256.
Step 3: alpha-D-Glucosamine 1-phosphate => N-Acetyl-alpha-D-glucosamine 1-phosphate. Acetyl-CoA + alpha-D-Glucosamine 1-phosphate <=> CoA + N-Acetyl-alpha-D-glucosamine 1-phosphate (R05332, EC 2.3.1.157). Catalysed by bifunctional UDP-N-acetylglucosamine pyrophosphorylase / glucosamine-1-phosphate N-acetyltransferase: Ppro_0501.
Step 4: N-Acetyl-alpha-D-glucosamine 1-phosphate => UDP-N-acetyl-alpha-D-glucosamine. UTP + N-Acetyl-alpha-D-glucosamine 1-phosphate <=> Diphosphate + UDP-N-acetyl-alpha-D-glucosamine (R00416, EC 2.7.7.23). Catalysed by bifunctional UDP-N-acetylglucosamine pyrophosphorylase / glucosamine-1-phosphate N-acetyltransferase: Ppro_0501.
Step 5: UDP-N-acetyl-alpha-D-glucosamine => UDP-N-acetyl-3-(1-carboxyvinyl)-D-glucosamine. Phosphoenolpyruvate + UDP-N-acetyl-alpha-D-glucosamine <=> UDP-N-acetyl-3-(1-carboxyvinyl)-D-glucosamine + Orthophosphate (R00660, EC 2.5.1.7). Catalysed by UDP-N-acetylglucosamine 1-carboxyvinyltransferase: Ppro_3044.
Step 6: UDP-N-acetyl-3-(1-carboxyvinyl)-D-glucosamine => UDP-N-acetylmuramate. UDP-N-acetylmuramate + NAD+ <=> UDP-N-acetyl-3-(1-carboxyvinyl)-D-glucosamine + NADH + H+ (R03191, EC 1.3.1.98). Catalysed by UDP-N-acetylmuramate dehydrogenase: Ppro_3287. Alternatively: UDP-N-acetylmuramate + NADP+ <=> UDP-N-acetyl-3-(1-carboxyvinyl)-D-glucosamine + NADPH + H+ (R03192, EC 1.3.1.98). Catalysed by UDP-N-acetylmuramate dehydrogenase: Ppro_3287.

Reaction sequence 2:
Step 1: Sedoheptulose 7-phosphate <=> D-glycero-beta-D-manno-Heptose 7-phosphate (R05645, EC 5.3.1.28). Catalysed by D-sedoheptulose 7-phosphate isomerase: Ppro_3592.
Step 2: D-glycero-beta-D-manno-Heptose 7-phosphate => D-glycero-beta-D-manno-Heptose 1,7-bisphosphate. ATP + D-glycero-beta-D-manno-Heptose 7-phosphate <=> ADP + D-glycero-beta-D-manno-Heptose 1,7-bisphosphate (R05646, EC 2.7.1.167). Catalysed by D-beta-D-heptose 7-phosphate kinase / D-beta-D-heptose 1-phosphate adenosyltransferase: Ppro_3591.
Step 3: D-glycero-beta-D-manno-Heptose 1,7-bisphosphate => D-glycero-beta-D-manno-Heptose 1-phosphate. D-glycero-beta-D-manno-Heptose 1,7-bisphosphate + H2O <=> D-glycero-beta-D-manno-Heptose 1-phosphate + Orthophosphate (R05647, EC 3.1.3.82). Catalysed by D-glycero-D-manno-heptose 1,7-bisphosphate phosphatase: Ppro_2549.
Step 4: D-glycero-beta-D-manno-Heptose 1-phosphate => ADP-D-glycero-beta-D-manno-heptose. ATP + D-glycero-beta-D-manno-Heptose 1-phosphate <=> Diphosphate + ADP-D-glycero-beta-D-manno-heptose (R05644, EC 2.7.7.70). Catalysed by D-beta-D-heptose 7-phosphate kinase / D-beta-D-heptose 1-phosphate adenosyltransferase: Ppro_3591.
Step 5: ADP-D-glycero-beta-D-manno-heptose <=> ADP-L-glycero-beta-D-manno-heptose (R05176, EC 5.1.3.20). Catalysed by ADP-L-glycero-D-manno-heptose 6-epimerase: Ppro_3580.

Reaction sequence 3:
Step 1: D-Ribulose 5-phosphate => D-Arabinose 5-phosphate. D-Arabinose 5-phosphate <=> D-Ribulose 5-phosphate (R01530, EC 5.3.1.13). Catalysed by arabinose-5-phosphate isomerase: Ppro_0969.
Step 2: D-Arabinose 5-phosphate => 3-Deoxy-D-manno-octulosonate 8-phosphate. 3-Deoxy-D-manno-octulosonate 8-phosphate + Orthophosphate <=> Phosphoenolpyruvate + D-Arabinose 5-phosphate + H2O (R03254, EC 2.5.1.55). Catalysed by 2-dehydro-3-deoxyphosphooctonate aldolase (KDO 8-P synthase): Ppro_1615.
Step 3: 3-Deoxy-D-manno-octulosonate 8-phosphate => 3-Deoxy-D-manno-octulosonate. 3-Deoxy-D-manno-octulosonate 8-phosphate + H2O <=> 3-Deoxy-D-manno-octulosonate + Orthophosphate (R03350, EC 3.1.3.45). Catalysed by 3-deoxy-D-manno-octulosonate 8-phosphate phosphatase (KDO 8-P phosphatase): Ppro_0970.
Step 4: 3-Deoxy-D-manno-octulosonate => CMP-3-deoxy-D-manno-octulosonate. CTP + 3-Deoxy-D-manno-octulosonate <=> Diphosphate + CMP-3-deoxy-D-manno-octulosonate (R03351, EC 2.7.7.38). Catalysed by 3-deoxy-manno-octulosonate cytidylyltransferase (CMP-KDO synthetase): Ppro_1613.

Reaction sequence 4:
Step 1: D-Glucose 1-phosphate => dTDP-glucose. dTTP + D-Glucose 1-phosphate <=> Diphosphate + dTDP-glucose (R02328, EC 2.7.7.24). Catalysed by glucose-1-phosphate thymidylyltransferase: Ppro_2548.
Step 2: dTDP-glucose => dTDP-4-oxo-6-deoxy-D-glucose. dTDP-glucose <=> dTDP-4-oxo-6-deoxy-D-glucose + H2O (R06513, EC 4.2.1.46). Catalysed by dTDP-glucose 4,6-dehydratase: Ppro_2098.
Step 3: dTDP-4-oxo-6-deoxy-D-glucose <=> dTDP-4-dehydro-beta-L-rhamnose (R06514, EC 5.1.3.13). Catalysed by dTDP-4-dehydrorhamnose 3,5-epimerase: Ppro_2118, Ppro_3347.
Step 4: dTDP-4-dehydro-beta-L-rhamnose => dTDP-L-rhamnose. dTDP-L-rhamnose + NADP+ <=> dTDP-4-dehydro-beta-L-rhamnose + NADPH + H+ (R02777, EC 1.1.1.133). Catalysed by dTDP-4-dehydrorhamnose reductase: Ppro_2097.

Reaction sequence 5:
Step 1: UDP-N-acetyl-alpha-D-glucosamine => UDP-N-acetyl-2-amino-2-deoxy-D-glucuronate. UDP-N-acetyl-alpha-D-glucosamine + 2 NAD+ + H2O <=> UDP-N-acetyl-2-amino-2-deoxy-D-glucuronate + 2 NADH + 2 H+ (R00421, EC 1.1.1.136). Catalysed by UDP-N-acetyl-D-glucosamine/UDP-N-acetyl-D-galactosamine dehydrogenase: Ppro_2441.
Step 2: UDP-N-acetyl-2-amino-2-deoxy-D-glucuronate <=> UDP-N-acetyl-D-galactosaminuronic acid (R08706, EC 5.1.3.45). Catalysed by UDP-N-acetylglucosamine/UDP-N-acetyl-alpha-D-glucosaminouronate 4-epimerase: Ppro_2440.
Step 3: From the substrate of step 1: UDP-N-acetyl-alpha-D-glucosamine <=> UDP-N-acetyl-D-galactosamine (R00418, EC 5.1.3.7). Catalysed by UDP-N-acetylglucosamine/UDP-N-acetyl-alpha-D-glucosaminouronate 4-epimerase: Ppro_2440.
Step 4: UDP-N-acetyl-D-galactosamine => UDP-N-acetyl-D-galactosaminuronic acid. UDP-N-acetyl-D-galactosamine + 2 NAD+ + H2O <=> UDP-N-acetyl-D-galactosaminuronic acid + 2 NADH + 2 H+ (R06894, EC 1.1.1.-). Catalysed by UDP-N-acetyl-D-glucosamine/UDP-N-acetyl-D-galactosamine dehydrogenase: Ppro_2441.

Reaction sequence 6:
Step 1: alpha-D-Glucose => alpha-D-Glucose 6-phosphate. ATP + alpha-D-Glucose <=> ADP + alpha-D-Glucose 6-phosphate (R01786, EC 2.7.1.2). Catalysed by glucokinase: Ppro_0649.
Step 2: alpha-D-Glucose 6-phosphate => D-Glucose 1-phosphate. D-Glucose 1-phosphate <=> alpha-D-Glucose 6-phosphate (R00959, EC 5.4.2.2). Catalysed by phosphoglucomutase: Ppro_2017.
Step 3: D-Glucose 1-phosphate => UDP-glucose. UTP + D-Glucose 1-phosphate <=> Diphosphate + UDP-glucose (R00289, EC 2.7.7.9). Catalysed by UTP--glucose-1-phosphate uridylyltransferase: Ppro_0481.

Reaction sequence 7:
Step 1: D-Fructose 6-phosphate <=> D-Mannose 6-phosphate. D-Mannose 6-phosphate <=> D-Fructose 6-phosphate (R00772, EC 5.3.1.8). Catalysed by mannose-6-phosphate isomerase: Ppro_2096.
Step 2: D-Mannose 6-phosphate <=> D-Mannose 1-phosphate (R01818, EC 5.4.2.8). Catalysed by mannose-1-phosphate guanylyltransferase / phosphomannomutase: Ppro_0028.
Step 3: D-Mannose 1-phosphate => GDP-mannose. GTP + D-Mannose 1-phosphate <=> Diphosphate + GDP-mannose (R00885, EC 2.7.7.13). Catalysed by mannose-1-phosphate guanylyltransferase: Ppro_2094; mannose-1-phosphate guanylyltransferase / phosphomannomutase: Ppro_0028.

Reaction sequence 8:
Step 1: GDP-mannose => GDP-4-dehydro-6-deoxy-D-mannose. GDP-mannose <=> GDP-4-dehydro-6-deoxy-D-mannose + H2O (R00888, EC 4.2.1.47). Catalysed by GDPmannose 4,6-dehydratase: Ppro_3405.
Step 2: GDP-4-dehydro-6-deoxy-D-mannose => GDP-L-fucose. GDP-L-fucose + NADP+ <=> GDP-4-dehydro-6-deoxy-D-mannose + NADPH + H+ (R05692, EC 1.1.1.271). Catalysed by GDP-L-fucose synthase: Ppro_1425.

Reaction sequence 9:
Step 1: UDP-glucose => UDP-glucuronate. UDP-glucose + H2O + 2 NAD+ <=> UDP-glucuronate + 2 NADH + 2 H+ (R00286, EC 1.1.1.22). Catalysed by UDPglucose 6-dehydrogenase: Ppro_1022.
Step 2: UDP-glucuronate <=> UDP-D-galacturonate (R01385, EC 5.1.3.6). Catalysed by UDP-glucuronate 4-epimerase: Ppro_3406.

Reaction sequence 10:
Step 1: UDP-glucose <=> UDP-alpha-D-galactose (R00291, EC 5.1.3.2). Catalysed by UDP-glucose 4-epimerase: Ppro_2973.
Step 2: UDP-alpha-D-galactose <=> UDP-alpha-D-galactofuranose (R00505, EC 5.4.99.9). Catalysed by UDP-galactopyranose mutase: Ppro_2101.

Reaction sequence 11 (genes listed for only part of it):
Step 1: D-Glucose 1-phosphate => CDP-glucose. CTP + D-Glucose 1-phosphate <=> Diphosphate + CDP-glucose (R00956, EC 2.7.7.33). Catalysed by glucose-1-phosphate cytidylyltransferase: Ppro_3350.
Step 2: CDP-glucose => CDP-4-dehydro-6-deoxy-D-glucose. CDP-glucose <=> CDP-4-dehydro-6-deoxy-D-glucose + H2O (R02426, EC 4.2.1.45). Catalysed by CDP-glucose 4,6-dehydratase: Ppro_3349.
Step 3: CDP-4-dehydro-6-deoxy-D-glucose => CDP-4-dehydro-3,6-dideoxy-D-glucose. CDP-4-dehydro-3,6-dideoxy-D-glucose + NAD+ + H2O <=> CDP-4-dehydro-6-deoxy-D-glucose + NADH + H+ (R03391, EC 1.17.1.1). Catalysed by CDP-4-dehydro-6-deoxyglucose reductase, E1: Ppro_3348. Alternatively: CDP-4-dehydro-3,6-dideoxy-D-glucose + NADP+ + H2O <=> CDP-4-dehydro-6-deoxy-D-glucose + NADPH + H+ (R03392, EC 1.17.1.1). Catalysed by CDP-4-dehydro-6-deoxyglucose reductase, E1: Ppro_3348.
Step 4: CDP-4-dehydro-3,6-dideoxy-D-glucose => CDP-abequose. Reaction R08711. No gene is listed for this step.

Reaction sequence 12 (genes listed for only part of it):
Step 1: Sedoheptulose 7-phosphate <=> D-glycero-alpha-D-manno-Heptose 7-phosphate (R09769, EC 5.3.1.28). Catalysed by D-sedoheptulose 7-phosphate isomerase: Ppro_3592.
Step 2: D-glycero-alpha-D-manno-Heptose 7-phosphate => D-glycero-alpha-D-manno-Heptose 1,7-bisphosphate. Reaction R09770. No gene is listed for this step.
Step 3: D-glycero-alpha-D-manno-Heptose 1,7-bisphosphate => D-glycero-alpha-D-manno-Heptose 1-phosphate. D-glycero-alpha-D-manno-Heptose 1,7-bisphosphate + H2O <=> D-glycero-alpha-D-manno-Heptose 1-phosphate + Orthophosphate (R09771, EC 3.1.3.83). Catalysed by D-glycero-D-manno-heptose 1,7-bisphosphate phosphatase: Ppro_2549.
Step 4: D-glycero-alpha-D-manno-Heptose 1-phosphate => GDP-D-glycero-alpha-D-manno-heptose. Reaction R09772. No gene is listed for this step.

Further reactions:
* UDP-glucuronate => UDP-D-xylose. UDP-glucuronate <=> UDP-D-xylose + CO2 (R01384, EC 4.1.1.35). Catalysed by UDP-glucuronate decarboxylase: Ppro_3404.
* alpha-D-Galactose 1-phosphate => UDP-alpha-D-galactose. UDP-glucose + alpha-D-Galactose 1-phosphate <=> D-Glucose 1-phosphate + UDP-alpha-D-galactose (R00955, EC 2.7.7.12). Catalysed by UDPglucose--hexose-1-phosphate uridylyltransferase: Ppro_0026.
* UDP-N-acetyl-alpha-D-glucosamine <=> UDP-N-acetyl-D-mannosamine (R00420, EC 5.1.3.14). Catalysed by UDP-N-acetylglucosamine 2-epimerase (non-hydrolysing): Ppro_2450.
* GDP-mannose <=> GDP-L-galactose (R00889, EC 5.1.3.18). Catalysed by GDP-D-mannose 3', 5'-epimerase: Ppro_3571.
* GDP-mannose <=> GDP-L-gulose (R07672, EC 5.1.3.18). Catalysed by GDP-D-mannose 3', 5'-epimerase: Ppro_3571.
* alpha-D-Glucose 6-phosphate <=> D-Fructose 6-phosphate (R13199, EC 5.3.1.9). Catalysed by glucose-6-phosphate isomerase: Ppro_1372.

Name of this pathway: Biosynthesis of nucleotide sugars - Pelobacter propionicus
KEGG pathway ppd01250
Class: Pathway map

Modules complete in this genome:
* CMP-KDO biosynthesis, ribulose-5P => CMP-KDO (M00063)
* ADP-LDmanHep biosynthesis, sedoheptulose-7P => ADP-LDmanHep (M00064)
* UDP-Glc biosynthesis, Glc => UDP-Glc (M00549)
* dTDP-L-Rha biosynthesis, Glc-1P => dTDP-L-Rha (M00793)
* UDP-GlcNAc biosynthesis, prokaryotes, Fru-6P => UDP-GlcNAc (M00909)
* UDP-MurNAc biosynthesis, Fru-6P => UDP-MurNAc (M00995)
* GDP-L-Fuc biosynthesis, GDP-Man => GDP-L-Fuc (M01016)
* UDP-GalNAcA biosynthesis, UDP-GlcNAc => UDP-GalNAcA (M01036)
* UDP-GlcA/GalA biosynthesis, UDP-Glc => UDP-GlcA => UDP-GalA (M00999)
* UDP-Galf biosynthesis, UDP-Glc => UDP-Galf (M01004)
* GDP-Man biosynthesis, Fru-6P => GDP-Man (M01000)
